One subsystem of AGORA2 Staphylococcus aureus M0075, a genome-scale metabolic model of Staphylococcus aureus M0075, version 2.01: 12 reactions and 9 genes.

reaction | equation | compartment | EC | gene rule | PMID
4-amino-5-hydroxymethyl-2-methylpyrimidine synthetase | 5-amino-1-(5-phospho-D-ribosyl)imidazole + Water → 4-Amino-5-hydroxymethyl-2-methylpyrimidine + glycolaldehyde + 0.5 O2 + hydrogenphosphate | cytosol | - | - | -
hydroxymethylpyrimidine kinase (ATP) | 4-Amino-5-hydroxymethyl-2-methylpyrimidine + ATP → 4-Amino-2-methyl-5-phosphomethylpyrimidine + ADP + proton | cytosol | 2.7.1.49 | I889_RS10235 | -
phosphomethylpyrimidine kinase | 4-Amino-2-methyl-5-phosphomethylpyrimidine + ATP → 2-Methyl-4-amino-5-hydroxymethylpyrimidine diphosphate + ADP | cytosol | 2.7.4.7 | 1303780.3.1225_18.peg | -
thiamine-phosphate diphosphorylase | 2-Methyl-4-amino-5-hydroxymethylpyrimidine diphosphate + 4-Methyl-5-(2-phosphoethyl)-thiazole + proton → Diphosphate + Thiamin monophosphate | cytosol | 2.5.1.3 | I889_RS10225 | -
Thiamin Phosphatase | Water + Thiamin monophosphate → hydrogenphosphate + Thiamin | cytosol | 3.1.3.1, 3.1.3.100, 3.1.3.2 | - | -
Thiamin Pyrophosphokinase (Ec 2.7.6.2) | ATP + Thiamin → AMP + proton + Thiamine diphosphate | cytosol | 2.7.6.2 | I889_RS05590 | -
thiaminase | Water + Thiamin → 4-Amino-5-hydroxymethyl-2-methylpyrimidine + 4-Methyl-5-(2-hydroxyethyl)-thiazole + proton | cytosol | 3.5.99.2 | I889_RS10240 | -
hydroxyethylthiazole kinase | 4-Methyl-5-(2-hydroxyethyl)-thiazole + ATP → 4-Methyl-5-(2-phosphoethyl)-thiazole + ADP + proton | cytosol | 2.7.1.50 | I889_RS10230 | -
Thiamine-phosphate diphosphorylase | 2-Methyl-4-amino-5-hydroxymethylpyrimidine diphosphate + 4-Methyl-5-[2-(phosphonooxy)ethyl]-1,3-thiazole-2-carboxylate + 2 proton ⇌ Carbon dioxide + Diphosphate + Thiamin monophosphate | cytosol | - | 1303780.3.1223_5.peg | -
4-amino-2-methyl-5-phosphomethylpyrimidine synthetase | 5-amino-1-(5-phospho-D-ribosyl)imidazole + Water + Nicotinamide adenine dinucleotide → 4-Amino-2-methyl-5-phosphomethylpyrimidine + 2 Formate + 3 proton + Nicotinamide adenine dinucleotide - reduced | cytosol | - | - | -
tRNA uracil 4-sulfurtransferase | Adenylyl-[ThiS protein] + S-sulfanylcysteine-[IscS protein] + Nicotinamide adenine dinucleotide phosphate - reduced ⇌ AMP + HS-[IscS protein] + Nicotinamide adenine dinucleotide phosphate + Thiocarboxy-[ThiS protein] | cytosol | - | 1303780.3.806_21.peg | -
thiazole phosphate synthesis | ATP + L-cysteine + 1-deoxy-D-xylulose 5-phosphate + L-tyrosine → 4-Hydroxy-benzyl alcohol + 4-Methyl-5-(2-phosphoethyl)-thiazole + L-alanine + AMP + Carbon dioxide + Water + proton + Diphosphate | cytosol | - | unknown gene and I889_RS07555 and unknown genes | -

Genes: I889_RS10230, I889_RS10235, 1303780.3.1225_18.peg, 1303780.3.806_21.peg, I889_RS07555, I889_RS05590, I889_RS10240, I889_RS10225, 1303780.3.1223_5.peg

Subsystem: Thiamine metabolism